One subsystem of Aliivibrio_sp_A21_bc65_testmultiplegenomes (TheMEMOLab/SalmonMicrobialGenomeAtlas_SMGA), a genome-scale metabolic model of an organism or community that the file does not name: 34 reactions and 26 genes.

1. N-Acetyl-D-glucosamine(anhydrous)N-Acetylmuramyl-tripeptide amidase
   N-Acetyl-D-glucosamine(anhydrous)N-Acetylmuramyl-tripeptide + Water -> L-alanine-D-glutamate-meso-2,6-diaminoheptanedioate + N-Acetyl-D-glucosamine(anhydrous)N-Acetylmuramic acid  (cytosol)
   Genes: Aliivibrio_sp._A21_bc65__testmultiplegenomes.RAST.CDS.2625 or (Aliivibrio_sp._A21_bc65__testmultiplegenomes.RAST.CDS.4218 or Aliivibrio_sp._A21_bc65__testmultiplegenomes.RAST.CDS.2481)

2. apolipoprotein N-acyltransferase (phosphatidylethanolamine, periplasm)
   applipoprotein + phosphatidylethanolamine (dihexadecanoyl, n-C16:0) <-> 2-Acyl-sn-glycero-3-phosphoethanolamine (n-C16:0) + proton + Lipoprotein  (cytosol)
   Genes: Aliivibrio_sp._A21_bc65__testmultiplegenomes.RAST.CDS.1397

3. apolipoprotein N-acyltransferase (phosphatidylglycerol, periplasm)
   applipoprotein + Phosphatidylglycerol (dihexadecanoyl, n-C16:0) <-> 2-Acyl-sn-glycero-3-phosphoglycerol (n-C16:0) + proton + Lipoprotein  (cytosol)
   Genes: Aliivibrio_sp._A21_bc65__testmultiplegenomes.RAST.CDS.1397

4. anhydrous-N-Acetylmuramyl-tripeptide amidase
   1,6-anhydrous-N-Acetylmuramyl-tripeptide + Water -> L-alanine-D-glutamate-meso-2,6-diaminoheptanedioate + 1,6-anhydrous-N-Acetylmuramate  (cytosol)
   Genes: Aliivibrio_sp._A21_bc65__testmultiplegenomes.RAST.CDS.2625 or (Aliivibrio_sp._A21_bc65__testmultiplegenomes.RAST.CDS.4218 or Aliivibrio_sp._A21_bc65__testmultiplegenomes.RAST.CDS.2481)

5. 1,6-anhydrous-N-Acetylmuramate kinase
   1,6-anhydrous-N-Acetylmuramate + ATP + Water -> N-acetylmuramate 6-phosphate + ADP + proton  (cytosol)
   Genes: Aliivibrio_sp._A21_bc65__testmultiplegenomes.RAST.CDS.3162

6. N-acetylmuramate 6-phosphate hydrolase, EC 4.2.1.126
   N-acetylmuramate 6-phosphate + Water -> N-acetyl-D-glucosamine 6-phosphate(2-) + D-lactate  (cytosol)
   Genes: Aliivibrio_sp._A21_bc65__testmultiplegenomes.RAST.CDS.1028

7. anhydrous-N-Acetylmuramyl-tetrapeptide amidase
   1,6-anhydrous-N-Acetylmuramyl-tetrapeptide + Water -> L-alanine-D-glutamate-meso-2,6-diaminoheptanedioate-D-alanine + 1,6-anhydrous-N-Acetylmuramate  (cytosol)
   Genes: Aliivibrio_sp._A21_bc65__testmultiplegenomes.RAST.CDS.2625 or (Aliivibrio_sp._A21_bc65__testmultiplegenomes.RAST.CDS.4218 or Aliivibrio_sp._A21_bc65__testmultiplegenomes.RAST.CDS.2481)

8. UDP-N-acetylmuramate:L-alanyl-gamma-D-glutamyl-meso-diaminopimelate-D-alanine ligase
   L-alanine-D-glutamate-meso-2,6-diaminoheptanedioate-D-alanine + ATP + UDP-N-acetylmuramate -> ADP + proton + hydrogenphosphate + UDP-N-acetylmuramoyl-L-alanyl-D-gamma-glutamyl-meso-2,6-diaminopimelate-D-alanine  (cytosol)
   Genes: Aliivibrio_sp._A21_bc65__testmultiplegenomes.RAST.CDS.1932

9. glucosamine-1-phosphate N-acetyltransferase, EC 2.3.1.157, 2.3.1.4
   Acetyl-CoA + D-Glucosamine 1-phosphate -> N-Acetyl-D-glucosamine 1-phosphate + Coenzyme A + proton  (cytosol)
   Genes: Aliivibrio_sp._A21_bc65__testmultiplegenomes.RAST.CDS.2264 and Aliivibrio_sp._A21_bc65__testmultiplegenomes.RAST.CDS.2264

10. glutamine synthetase (uaaAgld), EC 6.3.1.2
   ATP + Ammonium + Undecaprenyl-diphospho-N-acetylmuramoyl-(N-acetylglucosamine)-L-alanyl-D-glutamyl-L-lysyl-D-alanyl-D-alanine -> ADP + proton + hydrogenphosphate + Undecaprenyl-diphospho-N-acetylmuramoyl-(N-acetylglucosamine)-L-alanyl-D-glutaminyl-L-lysyl-D-alanyl-D-alanine  (cytosol)
   Genes: Aliivibrio_sp._A21_bc65__testmultiplegenomes.RAST.CDS.2151

11. Hexadecanoyl(palmitoyl)-glycerol-3-phosphate O-acyltransferase
   Glycerol 3-phosphate + fa6coa,Iso-C16:0 CoA Isohexadecanoyl-CoA <-> 1-hexadecanoyl-sn-glycerol 3-phosphate + Coenzyme A  (cytosol)
   Genes: Aliivibrio_sp._A21_bc65__testmultiplegenomes.RAST.CDS.2374

12. murein D,D-carboxypeptidase (murein5px4p) (periplasm)
   Water + two disacharide linked murein units, pentapeptide crosslinked tetrapeptide (A2pm->D-ala) (middle of chain) <-> D-alanine + two disacharide linked murein units, tetrapeptide corsslinked tetrapeptide (A2pm->D-ala) (middle of chain)  (cytosol)
   Genes: Aliivibrio_sp._A21_bc65__testmultiplegenomes.RAST.CDS.1408 or Aliivibrio_sp._A21_bc65__testmultiplegenomes.RAST.CDS.1682

13. murein D,D-carboxypeptidase (murein5p4p) (periplasm)
   Water + two linked disacharide pentapeptide and tetrapeptide murein units (uncrosslinked, middle of chain) <-> D-alanine + two linked disacharide tetrapeptide murein units (uncrosslinked, middle of chain)  (cytosol)
   Genes: Aliivibrio_sp._A21_bc65__testmultiplegenomes.RAST.CDS.1682 or Aliivibrio_sp._A21_bc65__testmultiplegenomes.RAST.CDS.1408

14. murein D,D-endopeptidase (murein4px4px4p) (periplasm)
   Water + three disacharide linked murein units (tetrapeptide crosslinked tetrapeptide (A2pm->D-ala) & tetrapeptide corsslinked tetrapepti... <Preview truncated at 128 characters> <-> three disacharide linked murein units (tetrapeptide crosslinked tetrapeptide (A2pm->D-ala), one uncrosslinked tetrapaptide) (mid... <Preview truncated at 128 characters>  (cytosol)
   Genes: Aliivibrio_sp._A21_bc65__testmultiplegenomes.RAST.CDS.1682 or Aliivibrio_sp._A21_bc65__testmultiplegenomes.RAST.CDS.1408

15. O16 antigen polymerase (periplasm)
   (O16 antigen)x2 undecaprenyl diphosphate + O16 antigen undecaprenyl diphosphate <-> proton + (O16 antigen)x3 undecaprenyl diphosphate + Undecaprenyl diphosphate  (cytosol)
   Genes: Aliivibrio_sp._A21_bc65__testmultiplegenomes.RAST.CDS.2083

16. undecaprenyl-diphosphatase
   Water + Undecaprenyl diphosphate -> proton + hydrogenphosphate + Undecaprenyl phosphate  (cytosol)
   Genes: Aliivibrio_sp._A21_bc65__testmultiplegenomes.RAST.CDS.2564

17. phospho-N-acetylmuramoyl-pentapeptide-transferase (gamma-glutamate), EC 2.7.8.13
   UDP-N-acetylmuramoyl-L-alanyl-gamma-D-glutamyl-L-lysyl-D-alanyl-D-alanine + Undecaprenyl phosphate -> Undecaprenyl-diphospho-N-acetylmuramoyl-L-alanyl-gamma-D-glutamyl-L-lysyl-D-alanyl-D-alanine + UMP  (cytosol)
   Genes: Aliivibrio_sp._A21_bc65__testmultiplegenomes.RAST.CDS.2604 or Aliivibrio_sp._A21_bc65__testmultiplegenomes.RAST.CDS.2605

18. UDP-N-acetylglucosamine-N-acetylmuramyl-(pentapeptide)pyrophosphoryl-undecaprenol N-acetylglucosamine transferase, EC 2.4.1.227
   Undecaprenyl-diphospho-N-acetylmuramoyl-L-alanyl-gamma-D-glutamyl-L-lysyl-D-alanyl-D-alanine + UDP-N-acetyl-alpha-D-glucosamine(2-) -> proton + Undecaprenyl-diphospho-N-acetylmuramoyl-(N-acetylglucosamine)-L-alanyl-gamma-D-glutamyl-L-lysyl-D-alanyl-D-alanine + UDP  (cytosol)
   Genes: Aliivibrio_sp._A21_bc65__testmultiplegenomes.RAST.CDS.2608

19. glutamine synthetase (uaaGgla), EC 6.3.1.2, 6.3.5.-
   ATP + Ammonium + Undecaprenyl-diphospho-N-acetylmuramoyl-(N-acetylglucosamine)-L-alanyl-gamma-D-glutamyl-L-lysyl-D-alanyl-D-alanine -> ADP + proton + hydrogenphosphate + Undecaprenyl-diphospho-N-acetylmuramoyl-(N-acetylglucosamine)-L-alanyl-D-isoglutaminyl-L-lysyl-D-alanyl-D-alanine  (cytosol)
   Genes: Aliivibrio_sp._A21_bc65__testmultiplegenomes.RAST.CDS.2151

20. phospho-N-acetylmuramoyl-pentapeptide-transferase (meso-2,6-diaminopimelate), EC 2.7.8.13
   Undecaprenyl phosphate + UDP-N-acetylmuramoyl-L-alanyl-D-glutamyl-meso-2,6-diaminopimeloyl-D-alanyl-D-alanine -> Undecaprenyl-diphospho-N-acetylmuramoyl-L-alanyl-D-glutamyl-meso-2,6-diaminopimeloyl-D-alanyl-D-alanine + UMP  (cytosol)
   Genes: Aliivibrio_sp._A21_bc65__testmultiplegenomes.RAST.CDS.2605 or Aliivibrio_sp._A21_bc65__testmultiplegenomes.RAST.CDS.2604

21. UDP-N-acetylglucosamine-N-acetylmuramyl-(pentapeptide)pyrophosphoryl-undecaprenol N-acetylglucosamine transferase, EC 2.4.1.227
   UDP-N-acetyl-alpha-D-glucosamine(2-) + Undecaprenyl-diphospho-N-acetylmuramoyl-L-alanyl-D-glutamyl-meso-2,6-diaminopimeloyl-D-alanyl-D-alanine -> proton + Undecaprenyl-diphospho-N-acetylmuramoyl-(N-acetylglucosamine)-L-ala-D-glu-meso-2,6-diaminopimeloyl-D-ala-D-ala + UDP  (cytosol)
   Genes: Aliivibrio_sp._A21_bc65__testmultiplegenomes.RAST.CDS.2608

22. glutamine synthetase (uaagmda), EC 6.3.1.2
   ATP + Ammonium + Undecaprenyl-diphospho-N-acetylmuramoyl-(N-acetylglucosamine)-L-ala-D-glu-meso-2,6-diaminopimeloyl-D-ala-D-ala -> ADP + proton + hydrogenphosphate + Undecaprenyl-diphospho-N-acetylmuramoyl-(N-acetylglucosamine)-L-alanyl-D-glutaminyl-meso-2,6-diaminopimeloyl-D-alanyl-D-alanine  (cytosol)
   Genes: Aliivibrio_sp._A21_bc65__testmultiplegenomes.RAST.CDS.2151

23. Peptidoglycan subunit synthesis
   Peptidoglycan polymer (n-1 subunits) + proton + Undecaprenyl-diphospho-N-acetylmuramoyl-(N-acetylglucosamine)-L-ala-D-glu-meso-2,6-diaminopimeloyl-D-ala-D-ala -> Peptidoglycan polymer (n subunits) + Carbon dioxide + Undecaprenyl diphosphate  (cytosol)
   Genes: Aliivibrio_sp._A21_bc65__testmultiplegenomes.RAST.CDS.2510 or Aliivibrio_sp._A21_bc65__testmultiplegenomes.RAST.CDS.2645

24. phosphoglucosamine mutase, EC 5.4.2.10
   D-Glucosamine 1-phosphate <-> D-Glucosamine 6-phosphate  (cytosol)
   Genes: Aliivibrio_sp._A21_bc65__testmultiplegenomes.RAST.CDS.1674

25. Stearoyl-glycerol-3-phosphate O-acyltransferase
   Glycerol 3-phosphate + Stearoyl-CoA (n-C18:0CoA) -> 1-octadecanoyl-sn-glycerol 3-phosphate + Coenzyme A  (cytosol)
   Genes: Aliivibrio_sp._A21_bc65__testmultiplegenomes.RAST.CDS.2374

26. Tetradecanoyl-CoA(myristoyl)-glycerol-3-phosphate O-acyltransferase
   Glycerol 3-phosphate + Tetradecanoyl-CoA (n-C14:0CoA) <-> 1-tetradecanoyl-sn-glycerol 3-phosphate + Coenzyme A  (cytosol)
   Genes: Aliivibrio_sp._A21_bc65__testmultiplegenomes.RAST.CDS.2374

27. DTDP-4-Dehydrorhamnose 3, 5-Epimerase, EC 5.1.3.13
   dTDP-4-dehydro-6-deoxy-alpha-D-glucose(2-) -> dTDP-4-dehydro-6-deoxy-L-mannose(2-)  (cytosol)

28. UDP-N-acetylmuramoyl-L-alanyl-D-glutamyl-L-lysine:alanyl-D-alanine
   D-Alanyl-D-alanine + ATP + UDP-N-acetylmuramoyl-L-alanyl-gamma-D-glutamyl-L-lysine <-> ADP + proton + hydrogenphosphate + UDP-N-acetylmuramoyl-L-alanyl-gamma-D-glutamyl-L-lysyl-D-alanyl-D-alanine  (cytosol)
   Genes: Aliivibrio_sp._A21_bc65__testmultiplegenomes.RAST.CDS.2603

29. UDP-N-acetylenolpyruvoylglucosamine reductase, EC 1.3.1.98
   proton + Nicotinamide adenine dinucleotide phosphate - reduced + UDP-N-acetyl-3-O-(1-carboxyvinyl)-D-glucosamine -> Nicotinamide adenine dinucleotide phosphate + UDP-N-acetylmuramate  (cytosol)
   Genes: Aliivibrio_sp._A21_bc65__testmultiplegenomes.RAST.CDS.2390

30. UDP-N-acetylmuramoyl-L-alanine synthetase, EC 6.3.2.8
   L-alanine + ATP + UDP-N-acetylmuramate -> ADP + proton + hydrogenphosphate + UDP-N-acetylmuramoyl-L-alanine  (cytosol)
   Genes: Aliivibrio_sp._A21_bc65__testmultiplegenomes.RAST.CDS.2609

31. UDP-N-acetylmuramoyl-L-alanyl-D-glutamate synthetase, EC 6.3.2.9
   ATP + D-Glutamate + UDP-N-acetylmuramoyl-L-alanine -> ADP + proton + hydrogenphosphate + UDP-N-acetylmuramoyl-L-alanyl-D-glutamate  (cytosol)
   Genes: Aliivibrio_sp._A21_bc65__testmultiplegenomes.RAST.CDS.2606

32. UDP-N-acetylmuramoyl-L-alanyl-D-glutamyl-meso-2,6-diaminopimelate synthetase, EC 6.3.2.13
   meso-2,6-Diaminoheptanedioate + ATP + UDP-N-acetylmuramoyl-L-alanyl-D-glutamate -> ADP + proton + hydrogenphosphate + UDP-N-acetylmuramoyl-L-alanyl-D-gamma-glutamyl-meso-2,6-diaminopimelate  (cytosol)
   Genes: Aliivibrio_sp._A21_bc65__testmultiplegenomes.RAST.CDS.2602

33. UDP-N-acetylmuramoyl-L-alanyl-D-glutamyl-meso-2,6-diaminopimeloyl-D-alanyl-D-alanine synthetase, EC 6.3.2.10
   D-Alanyl-D-alanine + ATP + UDP-N-acetylmuramoyl-L-alanyl-D-gamma-glutamyl-meso-2,6-diaminopimelate -> ADP + proton + hydrogenphosphate + UDP-N-acetylmuramoyl-L-alanyl-D-glutamyl-meso-2,6-diaminopimeloyl-D-alanyl-D-alanine  (cytosol)
   Genes: Aliivibrio_sp._A21_bc65__testmultiplegenomes.RAST.CDS.2603

34. URFGTT, EC 2.1.1.163, 2.1.1.201
   2-Octaprenyl-6-methoxy-1,4-benzoquinone + S-Adenosyl-L-methionine -> 2-Octaprenyl-3-methyl-6-methoxy-1,4-benzoquinone + S-Adenosyl-L-homocysteine + proton  (cytosol)
   Genes: Aliivibrio_sp._A21_bc65__testmultiplegenomes.RAST.CDS.2205

Genes: Aliivibrio_sp._A21_bc65__testmultiplegenomes.RAST.CDS.1028, Aliivibrio_sp._A21_bc65__testmultiplegenomes.RAST.CDS.2625, Aliivibrio_sp._A21_bc65__testmultiplegenomes.RAST.CDS.4218, Aliivibrio_sp._A21_bc65__testmultiplegenomes.RAST.CDS.2481, Aliivibrio_sp._A21_bc65__testmultiplegenomes.RAST.CDS.1397, Aliivibrio_sp._A21_bc65__testmultiplegenomes.RAST.CDS.3162, Aliivibrio_sp._A21_bc65__testmultiplegenomes.RAST.CDS.2264, Aliivibrio_sp._A21_bc65__testmultiplegenomes.RAST.CDS.2151, Aliivibrio_sp._A21_bc65__testmultiplegenomes.RAST.CDS.2374, Aliivibrio_sp._A21_bc65__testmultiplegenomes.RAST.CDS.1408, Aliivibrio_sp._A21_bc65__testmultiplegenomes.RAST.CDS.1682, Aliivibrio_sp._A21_bc65__testmultiplegenomes.RAST.CDS.2083, Aliivibrio_sp._A21_bc65__testmultiplegenomes.RAST.CDS.2604, Aliivibrio_sp._A21_bc65__testmultiplegenomes.RAST.CDS.2605, Aliivibrio_sp._A21_bc65__testmultiplegenomes.RAST.CDS.2510, Aliivibrio_sp._A21_bc65__testmultiplegenomes.RAST.CDS.2645, Aliivibrio_sp._A21_bc65__testmultiplegenomes.RAST.CDS.1674, Aliivibrio_sp._A21_bc65__testmultiplegenomes.RAST.CDS.2602, Aliivibrio_sp._A21_bc65__testmultiplegenomes.RAST.CDS.2603, Aliivibrio_sp._A21_bc65__testmultiplegenomes.RAST.CDS.2608, Aliivibrio_sp._A21_bc65__testmultiplegenomes.RAST.CDS.2606, Aliivibrio_sp._A21_bc65__testmultiplegenomes.RAST.CDS.2609, Aliivibrio_sp._A21_bc65__testmultiplegenomes.RAST.CDS.2390, Aliivibrio_sp._A21_bc65__testmultiplegenomes.RAST.CDS.2564, Aliivibrio_sp._A21_bc65__testmultiplegenomes.RAST.CDS.1932, Aliivibrio_sp._A21_bc65__testmultiplegenomes.RAST.CDS.2205

Subsystem: Cell wall biosynthesis